Cysteine and methionine metabolism in Mycolicibacterium neoaurum
Subsystem of 1795.26 (emmamglass/ProbioticsAndWomensHealth), a genome-scale metabolic model of Mycolicibacterium neoaurum. It holds 28 reactions and 33 genes.
The model file names no subsystems; reactions are grouped by the subsystem or pathway that their identifiers have in BiGG, VMH, KEGG or MetaCyc, so a group may be only a fragment of its pathway.
The model names genes by KEGG entries, such as myn:MyAD_23145. These are probably homologs, not this organism's own genes.

1. 3-Mercaptopyruvate:cyanide sulfurtransferase, EC 2.8.1.2
   Mercaptopyruvate + Sulfite ⇌ Pyruvate + H2S2O3  (cytosol)
   Genes: myn:MyAD_23145 or myn:MyAD_08100 or myn:MyAD_03525 or rop:ROP_30000

2. L-Cystine L-Cysteine-Lyase (Deaminating), EC 4.4.1.1, 4.4.1.8
   L-Cystine + H2O ⇌ Thiocysteine + NH3 + Pyruvate  (cytosol)
   Genes: tta:Theth_1508 or myn:MyAD_10525

3. O3-Acetyl-L-serine acetate-lyase (adding hydrogen sulfide), EC 2.5.1.47, 2.5.1.48
   H2S2O3 + O-Acetyl-L-serine ⇌ S-sulfocysteine + Acetate + H+  (cytosol)
   Genes: mei:Msip34_0938

4. (R)-2-hydroxyacid:NAD+ oxidoreductase, EC 1.1.1.272, 1.1.1.337
   (2R)-3-Sulfolactate + NAD ⇌ 3-Sulfopyruvate + NADH + H+  (cytosol)
   Genes: myn:MyAD_15380

5. L-Cysteate:2-oxoglutarate aminotransferase, EC 2.6.1.1
   L-Cysteate + 2-Oxoglutarate ⇌ L-Glutamate + 3-Sulfopyruvate  (cytosol)
   Genes: mtho:MOTHE_c19940 or mmes:MMSR116_30925

6. 3-Sulfino-L-Alanine:2-Oxoglutarate Aminotransferase, EC 2.6.1.1
   3-Sulfinoalanine + 2-Oxoglutarate ⇌ 3-Sulfinopyruvate + L-Glutamate  (cytosol)
   Genes: mtho:MOTHE_c19940 or mmes:MMSR116_30925

7. CGT, EC 2.6.1.1, 2.6.1.3
   L-Glutamate + Mercaptopyruvate ⇌ 2-Oxoglutarate + L-Cysteine  (cytosol)
   Genes: mtho:MOTHE_c19940 or mmes:MMSR116_30925

8. L-Cysteine Hydrogen-Sulfide-Lyase (Deaminating; Pyruvate-Forming), EC 4.1.99.1, 4.4.1.1, 4.4.1.28
   H2O + L-Cysteine → NH3 + Pyruvate + H+ + H2S  (cytosol)
   Genes: tta:Theth_1508 or myn:MyAD_10525

9. Cysteine Synthase, EC 2.5.1.47, 2.5.1.65
   H2S + O-Acetyl-L-serine → Acetate + L-Cysteine  (cytosol)
   Genes: nfa:PNF1_240 or pfla:Pflav_073950 or myn:MyAD_24930

10. O-Acetyl-L-Homoserine Succinate-Lyase (Adding Cysteine), EC 2.5.1.48
   O-Acetyl-L-homoserine + L-Cysteine → Acetate + H+ + Cystathionine  (cytosol)
   Genes: myn:MyAD_21135

11. O-Succinylhomoserine (Thiol)-Lyase, EC 2.5.1.48, 4.2.99.9
   L-Cysteine + O-Succinyl-L-homoserine → Succinate + H+ + (2R)-2-azaniumyl-4-{[(2R)-2-azaniumyl-2-carboxylatoethyl]sulfanyl}butanoate  (cytosol)
   Genes: myn:MyAD_21135

12. Beta-cystathionase, EC 4.4.1.8
   (2R)-2-azaniumyl-4-{[(2R)-2-azaniumyl-2-carboxylatoethyl]sulfanyl}butanoate + H2O → NH3 + Pyruvate + Homocysteine  (cytosol)
   Genes: tta:Theth_1508

13. 5-Methyltetrahydrofolate:L-homocysteine S-methyltransferase, EC 2.1.1.13
   Homocysteine + 5-Methyltetrahydrofolate ⇌ L-Methionine + Tetrahydrofolate  (cytosol)
   Genes: myn:MyAD_13880 or daa:AKL17_2636

14. L-methionine:oxidized-thioredoxin S-oxidoreductase, EC 1.8.4.13, 1.8.4.14
   L-Methionine + trdox + H2O ⇌ L-Methionine S-oxide + trdrd  (cytosol)
   Genes: mea:Mex_1p3886

15. Methionine Adenosyltransferase, EC 2.5.1.6
   H2O + ATP + L-Methionine → Phosphate + PPi + S-Adenosyl-L-methionine + H+  (cytosol)
   Genes: myn:MyAD_12745

16. DNA (cytosine-5-)-methyltransferase, EC 2.1.1.37
   DNA cytosine + S-Adenosyl-L-methionine ⇌ DNA 5-methylcytosine + S-Adenosyl-homocysteine + H+  (cytosol)
   Genes: ank:AnaeK_3948

17. S-Adenosyl-L-homocysteine homocysteinylribohydrolase, EC 3.2.2.9
   H2O + S-Adenosyl-homocysteine ⇌ S-Ribosylhomocysteine + Adenine  (cytosol)
   Genes: bfm:BP422_16595

18. 5'-methylthioadenosine nucleosidase, EC 3.2.2.16, 3.2.2.9
   5-Methylthioadenosine + H2O ⇌ 5-Methylthio-D-ribose + Adenine  (cytosol)
   Genes: bfm:BP422_16595

19. S-Methyl-5'-Thioadenosine:Phosphate S-Methyl-5-Thio-Alpha-D-Ribosyl-Transferase, EC 2.4.2.28
   methylthioribose-1-phosphate + Adenine → Phosphate + 5-Methylthioadenosine  (cytosol)
   Genes: myn:MyAD_05505 or thef:E1B22_09150 or thep:DYI95_005460 or tmr:Tmar_1098

20. Putrescine Aminopropyltransferase, EC 2.5.1.16
   S-Adenosylmethioninamine + Putrescine ⇌ Spermidine + H+ + 5-Methylthioadenosine  (cytosol)
   Genes: myn:MyAD_10325

21. S-Adenosylmethioninamine:Spermidine 3-Aminopropyltransferase, EC 2.5.1.16, 2.5.1.22
   Spermine + H+ + 5-Methylthioadenosine ⇌ Spermidine + S-Adenosylmethioninamine  (cytosol)
   Genes: myn:MyAD_10325

22. ADENOSYLHOMOCYSTEINASE-RXN, EC 3.3.1.1
   H2O + S-Adenosyl-homocysteine ⇌ Homocysteine + Adenosine  (cytosol)
   Genes: osp:Odosp_1429 or myn:MyAD_08340

23. 5-Methyltetrahydropteroyltriglutamate---Homocysteine S-Methyltransferase, EC 2.1.1.14
   Homocysteine + 5-Methyltetrahydropteroyltri-L-glutamate → L-Methionine + Tetrahydropteroyltri-L-glutamate  (cytosol)
   Genes: gry:D7I44_01340 or myn:MyAD_03860

24. Cysteine Dioxygenase, EC 1.13.11.20
   O2 + L-Cysteine ⇌ H+ + 3-Sulfinoalanine  (cytosol)
   Genes: mfu:LILAB_04065

25. O-Acetyl-L-Homoserine:Hydrogen Sulfide S-(3-Amino-3-Carboxypropyl)Transferase, EC 2.5.1.49, 4.2.99.10
   H2S + O-Acetyl-L-homoserine → Acetate + Homocysteine  (cytosol)
   Genes: myn:MyAD_07710

26. Homoserine O-Succinyltransferase, EC 2.3.1.46
   Succinyl-CoA + L-Homoserine → CoA + O-Succinyl-L-homoserine  (cytosol)
   Genes: myn:MyAD_23795 or myn:MyAD_07705

27. METBALT-RXN, EC 2.5.1.48, 4.3.1.-
   O-Succinyl-L-homoserine + H2O → NH3 + Succinate + H+ + 2-Oxobutyrate  (cytosol)
   Genes: myn:MyAD_21135

28. Acetyl-CoA:L-homoserine O-acetyltransferase, EC 2.3.1.31
   Acetyl-CoA + L-Homoserine → CoA + O-Acetyl-L-homoserine  (cytosol)
   Genes: myn:MyAD_23795 or myn:MyAD_07705

Genes: mea:Mex_1p3886, bfm:BP422_16595, mei:Msip34_0938, myn:MyAD_13880, daa:AKL17_2636, myn:MyAD_23145, myn:MyAD_08100, myn:MyAD_03525, rop:ROP_30000, tta:Theth_1508, myn:MyAD_10525, nfa:PNF1_240, pfla:Pflav_073950, myn:MyAD_24930, myn:MyAD_15380, gry:D7I44_01340, myn:MyAD_03860, myn:MyAD_21135, mtho:MOTHE_c19940, mmes:MMSR116_30925, myn:MyAD_12745, mfu:LILAB_04065, myn:MyAD_23795, myn:MyAD_07705, myn:MyAD_07710, ank:AnaeK_3948, myn:MyAD_10325, myn:MyAD_05505, thef:E1B22_09150, thep:DYI95_005460, tmr:Tmar_1098, osp:Odosp_1429, myn:MyAD_08340